model (BioSystemsUM/merlinv4_paper): Inositol phosphate metabolism
Organism: an organism or community that the file does not name
12 reactions and 15 genes.
The model file names no subsystems; reactions are grouped by the subsystem or pathway that their identifiers have in BiGG, VMH, KEGG or MetaCyc, so a group may be only a fragment of its pathway.

- 1D-myo-Inositol 3-phosphate_C6H11O9P + H2O H2O_H2O => Myo-Inositol_C6H12O6 + Phosphate_HPO4 in the 3. 1D-myo-Inositol3-phosphate+H2OH2O=>Myo-Inositol+Phosphate (EC 3.1.3.25), encoded by maker_Scaffold_240-augustus-gene-0.238-mRNA-1 protein AED_0.13 eAED_0.13 QI_0|1|0.66|1|1|1|6|0|294.
- 1D-myo-Inositol 1,4-bisphosphate_C6H10O12P2 + H2O H2O_H2O => Phosphate_HPO4 + 1D-myo-Inositol 4-phosphate_C6H11O9P in the 3. 1D-myo-Inositol1,4-bisphosphate+H2OH2O=>Phosphate+1D-myo-Inositol4-phosphate (EC 3.1.3.57), encoded by maker_Scaffold_1405-augustus-gene-0.107-mRNA-1 protein AED_0.13 eAED_0.13 QI_0|1|1|1|0.8|0.83|6|140|412.
- H2O H2O_H2O + 1D-myo-Inositol 4-phosphate_C6H11O9P => Myo-Inositol_C6H12O6 + Phosphate_HPO4 in the 3. H2OH2O+1D-myo-Inositol4-phosphate=>Myo-Inositol+Phosphate (EC 3.1.3.25), encoded by maker_Scaffold_240-augustus-gene-0.238-mRNA-1 protein AED_0.13 eAED_0.13 QI_0|1|0.66|1|1|1|6|0|294.
- ATP C10H12N5O13P3_C10H12N5O13P3 + 1D myo Inositol 1 4 5 trisphosphate C6H9O15P3_C6H9O15P3 => H+_H + 1D myo Inositol 1 4 5 6 tetrakisphosphate C6H8O18P4_C6H8O18P4 + ADP C10H12N5O10P2_C10H12N5O10P2 in the 3. ATPC10H12N5O13P3+1DmyoInositol145trisphosphateC6H9O15P3=>H++1DmyoInositol1456tetrakisphosphateC6H8O18P4+ADPC10H12N5O10P2, encoded by genemark_Scaffold_1858-abinit-gene-0.6-mRNA-1 protein AED_0.07 eAED_0.10 QI_0|0.14|0|0.75|1|1|8|0|605.
- H+_H + ATP C10H12N5O13P3_C10H12N5O13P3 + 1D myo Inositol 1 4 5 6 tetrakisphosphate C6H8O18P4_C6H8O18P4 => 1D myo Inositol 1 3 4 5 6 pentakisphosphate C6H7O21P5_C6H9O21P5 + ADP C10H12N5O10P2_C10H12N5O10P2 in the 3. H++ATPC10H12N5O13P3+1DmyoInositol1456tetrakisphosphateC6H8O18P4=>1DmyoInositol13456pentakisphosphateC6H7O21P5+ADPC10H12N5O10P2, encoded by genemark_Scaffold_1858-abinit-gene-0.6-mRNA-1 protein AED_0.07 eAED_0.10 QI_0|0.14|0|0.75|1|1|8|0|605.
- H+_H + ATP C10H12N5O13P3_C10H12N5O13P3 + 1D-myo-Inositol 3,4,5,6-tetrakisphosphate_C6H8O18P4 => 1D myo Inositol 1 3 4 5 6 pentakisphosphate C6H7O21P5_C6H9O21P5 + ADP C10H12N5O10P2_C10H12N5O10P2 in the 3. H++ATPC10H12N5O13P3+1D-myo-Inositol3,4,5,6-tetrakisphosphate=>1DmyoInositol13456pentakisphosphateC6H7O21P5+ADPC10H12N5O10P2, encoded by genemark_Scaffold_1014-abinit-gene-0.15-mRNA-1 protein AED_0.36 eAED_0.37 QI_0|0.5|0.28|0.85|1|1|7|0|590.
- H+_H + ATP C10H12N5O13P3_C10H12N5O13P3 + 1D-myo-Inositol 1,3,4,6-tetrakisphosphate_C6H8O18P4 => 1D myo Inositol 1 3 4 5 6 pentakisphosphate C6H7O21P5_C6H9O21P5 + ADP C10H12N5O10P2_C10H12N5O10P2 in the 3. H++ATPC10H12N5O13P3+1D-myo-Inositol1,3,4,6-tetrakisphosphate=>1DmyoInositol13456pentakisphosphateC6H7O21P5+ADPC10H12N5O10P2, encoded by genemark_Scaffold_1858-abinit-gene-0.6-mRNA-1 protein AED_0.07 eAED_0.10 QI_0|0.14|0|0.75|1|1|8|0|605.
- 1D-myo-Inositol 1,3,4-trisphosphate_C6H9O15P3 + ATP C10H12N5O13P3_C10H12N5O13P3 => H+_H + 1D-myo-Inositol 1,3,4,6-tetrakisphosphate_C6H8O18P4 + ADP C10H12N5O10P2_C10H12N5O10P2 in the 3. 1D-myo-Inositol1,3,4-trisphosphate+ATPC10H12N5O13P3=>H++1D-myo-Inositol1,3,4,6-tetrakisphosphate+ADPC10H12N5O10P2 (EC 2.7.1.159), encoded by genemark_Scaffold_1014-abinit-gene-0.15-mRNA-1 protein AED_0.36 eAED_0.37 QI_0|0.5|0.28|0.85|1|1|7|0|590.
- 1D-myo-Inositol 1,3,4-trisphosphate_C6H9O15P3 + H2O H2O_H2O => 1D-myo-Inositol 3,4-bisphosphate_C6H10O12P2 + Phosphate_HPO4 in the 3. 1D-myo-Inositol1,3,4-trisphosphate+H2OH2O=>1D-myo-Inositol3,4-bisphosphate+Phosphate (EC 3.1.3.57), encoded by maker_Scaffold_1405-augustus-gene-0.107-mRNA-1 protein AED_0.13 eAED_0.13 QI_0|1|1|1|0.8|0.83|6|140|412.
- 1D-myo-Inositol 1,3,4-trisphosphate_C6H9O15P3 + ATP C10H12N5O13P3_C10H12N5O13P3 => H+_H + 1D myo Inositol 1 3 4 5 tetrakisphosphate C6H8O18P4_C6H8O18P4 + ADP C10H12N5O10P2_C10H12N5O10P2 in the 3. 1D-myo-Inositol1,3,4-trisphosphate+ATPC10H12N5O13P3=>H++1DmyoInositol1345tetrakisphosphateC6H8O18P4+ADPC10H12N5O10P2, encoded by genemark_Scaffold_1014-abinit-gene-0.15-mRNA-1 protein AED_0.36 eAED_0.37 QI_0|0.5|0.28|0.85|1|1|7|0|590.
- ATP C10H12N5O13P3_C10H12N5O13P3 + 1D myo Inositol 1 4 5 trisphosphate C6H9O15P3_C6H9O15P3 => 1D myo Inositol 1 4 5 6 tetrakisphosphate C6H8O18P4_C6H8O18P4 + ADP C10H12N5O10P2_C10H12N5O10P2 + H+_H in the 12. ATPC10H12N5O13P3+1DmyoInositol145trisphosphateC6H9O15P3=>1DmyoInositol1456tetrakisphosphateC6H8O18P4+ADPC10H12N5O10P2+H+, encoded by genemark_Scaffold_1858-abinit-gene-0.6-mRNA-1 protein AED_0.07 eAED_0.10 QI_0|0.14|0|0.75|1|1|8|0|605.
- ATP C10H12N5O13P3_C10H12N5O13P3 + 1D myo Inositol 1 4 5 6 tetrakisphosphate C6H8O18P4_C6H8O18P4 + H+_H => 1D myo Inositol 1 3 4 5 6 pentakisphosphate C6H7O21P5_C6H9O21P5 + ADP C10H12N5O10P2_C10H12N5O10P2 in the 12. ATPC10H12N5O13P3+1DmyoInositol1456tetrakisphosphateC6H8O18P4+H+=>1DmyoInositol13456pentakisphosphateC6H7O21P5+ADPC10H12N5O10P2, encoded by genemark_Scaffold_1858-abinit-gene-0.6-mRNA-1 protein AED_0.07 eAED_0.10 QI_0|0.14|0|0.75|1|1|8|0|605.

Genes: maker_Scaffold_240-augustus-gene-0.238-mRNA-1, protein, AED_0.13, eAED_0.13, QI_0|1|0.66|1|1|1|6|0|294, maker_Scaffold_1405-augustus-gene-0.107-mRNA-1, QI_0|1|1|1|0.8|0.83|6|140|412, genemark_Scaffold_1858-abinit-gene-0.6-mRNA-1, AED_0.07, eAED_0.10, QI_0|0.14|0|0.75|1|1|8|0|605, genemark_Scaffold_1014-abinit-gene-0.15-mRNA-1, AED_0.36, eAED_0.37, QI_0|0.5|0.28|0.85|1|1|7|0|590